65058.66 (emmamglass/Bacterial_Pathogens_GENRE_Database): Inositol phosphate metabolism
Organism: Corynebacterium ulcerans
3 reactions and 2 genes.
The model file names no subsystems; reactions are grouped by the subsystem or pathway that their identifiers have in BiGG, VMH, KEGG or MetaCyc, so a group may be only a fragment of its pathway.
The model names genes by KEGG entries, such as cul:CULC22_01473. These are probably homologs, not this organism's own genes.

reaction | equation | compartment | EC | gene rule | PMID
1D-myo-Inositol 1-phosphate phosphohydrolase | Inositol 1-phosphate + H2O => L-Inositol + Phosphate | cytosol | 3.1.3.25 | cul:CULC22_01473 or cul:CULC22_01316 | -
CDPdiacylglycerol:myo-inositol 3-phosphatidyltransferase | L-Inositol + CDP-diacylglycerol <=> 1-Phosphatidyl-myo-inositol + CMP + H+ | cytosol | 2.7.8.11 | - | -
1D-myo-Inositol 4-phosphate phosphohydrolase | Inositol 4-phosphate + H2O => Phosphate + L-Inositol | cytosol | 3.1.3.25 | cul:CULC22_01473 or cul:CULC22_01316 | -